One subsystem of AGORA2 Salmonella enterica subsp enterica serovar Enteritidis str CVM 81 2490, a genome-scale metabolic model of Salmonella enterica subsp enterica serovar Enteritidis str CVM 81 2490, version 2.01: 9 reactions and 10 genes.

1. galactonate dehydratase, EC 4.2.1.6
   D-Galactonate => 2-Dehydro-3-deoxy-D-galactonate + H2O  (cytosol)
   Genes: SEEE2490_RS37340

2. 2-dehydro-3-deoxygalactonokinase, EC 2.7.1.58
   2-Dehydro-3-deoxy-D-galactonate + ATP => 2-Dehydro-3-deoxy-D-galactonate 6-phosphate + ADP + H+  (cytosol)
   Genes: SEEE2490_RS37350

3. 2-dehydro-3-deoxy-6-phosphogalactonate aldolase, EC 4.1.2.21
   2-Dehydro-3-deoxy-D-galactonate 6-phosphate <=> Glyceraldehyde 3-phosphate + Pyruvate  (cytosol)
   Genes: SEEE2490_RS37345

4. Galactokinase, EC 2.7.1.6
   ATP + D-Galactose => ADP + D-galactopyranose 1-phosphate + H+  (cytosol)
   Genes: SEEE2490_RS34285

5. Galactose-1-Phosphate Uridylyltransferase, EC 2.7.7.10, 2.7.7.64
   D-galactopyranose 1-phosphate + H+ + UTP <=> Diphosphate + UDP-D-galactose(2-)  (cytosol)
   Genes: SEEE2490_RS34290

6. UDPglucose 4-Epimerase, EC 5.1.3.2
   UDPglucose <=> UDP-D-galactose(2-)  (cytosol)
   Genes: SEEE2490_RS38840 or SEEE2490_RS34295

7. UDPglucose-Hexose-1-Phosphate Uridylyltransferase, EC 2.7.7.12
   D-galactopyranose 1-phosphate + UDPglucose <=> D-Glucose 1-phosphate + UDP-D-galactose(2-)  (cytosol)

8. UTP-Glucose-1-Phosphate Uridylyltransferase, EC 2.7.7.9
   D-Glucose 1-phosphate + H+ + UTP <=> Diphosphate + UDPglucose  (cytosol)
   Genes: SEEE2490_RS37010 or SEEE2490_RS38795

9. Galactitol-1-phosphate dehydrogenase, EC 1.1.1.251
   Galactitol 1-phosphate + NAD+ <=> H+ + NADH + D-Tagatose 6-phosphate  (cytosol)
   Genes: SEEE2490_RS32990

Subsystem: Galactose metabolism